Path2Models BMID000000140388: Galactose metabolism
Organism: Bacillus amyloliquefaciens XH7
25 reactions and 17 genes.
The model assigns no subsystems; reactions are grouped by the KEGG pathway of their KEGG reaction, so a group may be only a fragment of its pathway. Arrows are two-way because the pipeline did not curate directions.

1. alpha-D-Glucose 1-phosphate 1,6-phosphomutase, EC 5.4.2.10, 5.4.2.2, 5.4.2.5, 5.4.2.6, 5.4.2.8
   alpha-D-glucose 6-phosphate(2-) <-> alpha-D-glucose 1-phosphate(2-)  (intracellular)
   Genes: BAXH7_00907

2. UTP:alpha-D-glucose-1-phosphate uridylyltransferase, EC 2.7.7.9
   H(+) + diphosphate(3-) + UDP-D-glucose(2-) <-> H(+) + UTP (3-) + alpha-D-glucose 1-phosphate(2-)  (intracellular)
   Genes: BAXH7_01604 or BAXH7_03692

3. UDP-glucose:alpha-D-galactose-1-phosphate uridylyltransferase, EC 2.7.7.12
   alpha-D-galactose 1-phosphate(2-) + UDP-D-glucose(2-) <-> alpha-D-glucose 1-phosphate(2-) + UDP-alpha-D-galactose  (intracellular)
   Genes: BAXH7_03961

4. UDP-glucose 4-epimerase, EC 5.1.3.2
   UDP-D-glucose(2-) <-> UDP-alpha-D-galactose  (intracellular)
   Genes: BAXH7_03522 or BAXH7_04033

5. UTP:alpha-D-galactose-1-phosphate uridylyltransferase, EC 2.7.7.10
   H(+) + diphosphate(3-) + UDP-alpha-D-galactose <-> H(+) + UTP (3-) + alpha-D-galactose 1-phosphate(2-)  (intracellular)
   Genes: BAXH7_03961

6. ATP:D-galactose 1-phosphotransferase, EC 2.7.1.6
   H(+) + alpha-D-galactose 1-phosphate(2-) + ADP <-> ATP + D-galactopyranose  (intracellular)
   Genes: BAXH7_03962

7. R03634, EC 3.2.1.22
   raffinose + D-galactopyranose <-> stachyose + H2O  (intracellular)
   Genes: BAXH7_03036

8. Stachyose fructohydrolase, EC 3.2.1.26
   stachyose + H2O <-> beta-D-fructofuranose + manninotriose  (intracellular)
   Genes: BAXH7_03583 or BAXH7_03939

9. R05549, EC 3.2.1.22
   melibiose + D-galactopyranose <-> manninotriose + H2O  (intracellular)
   Genes: BAXH7_03036

10. sucrose glucohydrolase, EC 3.2.1.10, 3.2.1.20, 3.2.1.26, 3.2.1.48
   sucrose + H2O <-> beta-D-fructofuranose + D-glucopyranose  (intracellular)
   Genes: BAXH7_03174 or BAXH7_00269

11. Raffinose fructohydrolase, EC 3.2.1.26
   H2O + raffinose <-> melibiose + beta-D-fructofuranose  (intracellular)
   Genes: BAXH7_03583 or BAXH7_03939

12. melibiose galactohydrolase, EC 3.2.1.20, 3.2.1.22
   melibiose + H2O <-> D-glucopyranose + D-galactopyranose  (intracellular)
   Genes: BAXH7_03036

13. Raffinose galactohydrolase, EC 3.2.1.22
   H2O + raffinose <-> sucrose + D-galactopyranose  (intracellular)
   Genes: BAXH7_03036

14. Galactosylglycerol galactohydrolase, EC 3.2.1.22
   H2O + 3-beta-D-galactosyl-sn-glycerol <-> alditol + D-galactopyranose  (intracellular)
   Genes: BAXH7_03036

15. Epimelibiose galactohydrolase, EC 3.2.1.22
   H2O + Epimelibiose <-> D-mannopyranose + D-galactopyranose  (intracellular)
   Genes: BAXH7_03036

16. Melibiitol galactohydrolase, EC 3.2.1.22
   H2O + 1-O-β-D-glucopyranosyl-D-mannitol <-> D-glucitol + D-galactopyranose  (intracellular)
   Genes: BAXH7_03036

17. 3-O-alpha-D-Galactosyl-1D-myo-inositol galactohydrolase, EC 3.2.1.22
   H2O + alpha-D-galactosyl-(1->3)-1D-myo-inositol <-> myo-inositol + D-galactopyranose  (intracellular)
   Genes: BAXH7_03036

18. UTP:D-Tagatose 6-phosphate 1-phosphotransferase, EC 2.7.1.11
   2 H(+) + D-tagatose 1,6-bisphosphate + UDP <-> UTP (3-) + D-tagatofuranose 6-phosphate(2-)  (intracellular)
   Genes: BAXH7_02935

19. ATP:D-tagatose-6-phosphate 1-phosphotransferase, EC 2.7.1.11, 2.7.1.144, 2.7.1.145, 2.7.1.56
   H(+) + D-tagatose 1,6-bisphosphate + ADP <-> ATP + D-tagatofuranose 6-phosphate(2-)  (intracellular)
   Genes: BAXH7_02935

20. CTP:D-Tagatose 6-phosphate 1-phosphotransferase, EC 2.7.1.11
   2 H(+) + D-tagatose 1,6-bisphosphate + CDP <-> CTP(3-) + D-tagatofuranose 6-phosphate(2-)  (intracellular)
   Genes: BAXH7_02935

21. ITP:D-Tagatose 6-phosphate 1-phosphotransferase, EC 2.7.1.11
   2 H(+) + D-tagatose 1,6-bisphosphate + IDP <-> ITP(3-) + D-tagatofuranose 6-phosphate(2-)  (intracellular)
   Genes: BAXH7_02935

22. ATP:alpha-D-glucose 6-phosphotransferase, EC 2.7.1.1, 2.7.1.2
   H(+) + alpha-D-glucose 6-phosphate(2-) + ADP <-> ATP + alpha-D-glucose  (intracellular)
   Genes: BAXH7_02606

23. alpha-D-Glucose 6-phosphate phosphohydrolase, EC 3.1.3.9
   H2O + alpha-D-glucose 6-phosphate(2-) <-> phosphate + alpha-D-glucose  (intracellular)
   Genes: BAXH7_02606

24. Lactose 6-phosphate 6-phosphogalactohydrolase, EC 3.2.1.85
   H2O + lactose 6-phosphate <-> beta-D-glucose + D-galactose 6-phosphate  (intracellular)
   Genes: BAXH7_02271

25. Protein-N(pai)-phosphohistidine:sugar N(pai)-phosphotransferase, EC 2.7.1.69
   2 H(+) + lactose 6-phosphate + Protein histidine <-> lactose + Protein N(pi)-phospho-L-histidine  (intracellular)
   Genes: BAXH7_02272 or BAXH7_02273